Organism: Homo sapiens
Category: Metabolite Pathway / Metabolic

Description
A triglyceride (TG, triacylglycerol, TAG, or triacylglyceride) is an ester derived from glycerol and three fatty acids. Triglycerides are the main constituents of body fat in humans and other animals, as well as vegetable fat. They are also present in the blood to enable the bidirectional transference of adipose fat and blood glucose from the liver, and are a major component of human skin oils. (Wikipedia) De novo biosynthesis of triglycerides is also known as the phosphatidic acid pathway, and it is mainly associated with the liver and adipose tissue. All membrane-localized enzymes are coloured dark green in the image. First, dihydroxyacetone phosphate (or glycerone phosphate) from glycolysis is used by the cytosolic enzyme glycerol-3-phosphate dehydrogenase [NAD(+)] to synthesize sn-glycerol 3-phosphate. Second, the mitochondrial outer membrane enzyme glycerol-3-phosphate acyltransferase esterifies an acyl-group to the sn-1 position of sn-glycerol 3-phosphate to form 1-acyl-sn-glycerol 3-phosphate (lysophosphatidic acid or LPA). The next three steps are localized to the endoplasmic reticulum membrane. The enzyme 1-acyl-sn-glycerol-3-phosphate acyltransferase converts LPA into phosphatidic acid (1,2-diacyl-sn-glycerol 3-phosphate) by esterifying an acyl-group to the sn-2 position of the glycerol backbone. Next, magnesium-dependent phosphatidate phosphatase catalyzes the conversion of phosphatidic acid into diacylglycerol. Last, the enzyme diacylglycerol O-acyltransferase synthesizes triacylglycerol from diacylglycerol and a fatty acyl-CoA.

Reactions and transport
1. NADH + Dihydroxyacetone phosphate + Hydrogen Ion => NAD + Glycerol 3-phosphate; enzyme: Glycerol-3-phosphate dehydrogenase [NAD(+)], cytoplasmic (GPD1)
2. Eicosanoyl-CoA + Glycerol 3-phosphate => Coenzyme A + LPA(20:0/0:0); enzyme: Glycerol-3-phosphate acyltransferase 1, mitochondrial (GPAM)
3. LPA(20:0/0:0) + alpha-Linolenoyl-CoA => Coenzyme A + PA(20:0/18:3(9Z,12Z,15Z)); enzyme: 1-acyl-sn-glycerol-3-phosphate acyltransferase alpha (AGPAT1)
4. Water + PA(20:0/18:3(9Z,12Z,15Z)) => DG(20:0/18:3(9Z,12Z,15Z)/0:0) + Phosphate; enzyme: Phosphatidate phosphatase LPIN1 (LPIN1)
5. DG(20:0/18:3(9Z,12Z,15Z)/0:0) + Eicosatetraenoyl-CoA => Coenzyme A + TG(20:0/18:3(9Z,12Z,15Z)/20:4(8Z,11Z,14Z,17Z)); enzyme: Diacylglycerol O-acyltransferase 1 (DGAT1)

Linked pathways
Glycolysis via Dihydroxyacetone phosphate

Proteins
Glycerol-3-phosphate acyltransferase 1, mitochondrial (GPAM, Q9HCL2); Glycerol-3-phosphate dehydrogenase [NAD(+)], cytoplasmic (GPD1, P21695); 1-acyl-sn-glycerol-3-phosphate acyltransferase alpha (AGPAT1, Q99943); Diacylglycerol O-acyltransferase 1 (DGAT1, O75907); Phosphatidate phosphatase LPIN1 (LPIN1, Q14693)

Metabolites
Coenzyme A; DG(20:0/18:3(9Z,12Z,15Z)/0:0); Dihydroxyacetone phosphate; Eicosanoyl-CoA; Eicosatetraenoyl-CoA; Glycerol 3-phosphate; Hydrogen Ion; LPA(20:0/0:0); NAD; NADH; PA(20:0/18:3(9Z,12Z,15Z)); Phosphate; TG(20:0/18:3(9Z,12Z,15Z)/20:4(8Z,11Z,14Z,17Z)); Water; alpha-Linolenoyl-CoA

References
PMID 18238778, PMID 21873652, PMID 16214399, PMID 8944226, PMID 24549054, PMID 7772607, PMID 14702039, PMID 17974005

Pathway: De Novo Triacylglycerol Biosynthesis TG(20:0/18:3(9Z,12Z,15Z)/20:4(8Z,11Z,14Z,17Z)) (SMP0019359, PW020234)